Quorum sensing - Chlamydia trachomatis L2b/Canada1
KEGG pathway ctlc02024
Organism: Chlamydia trachomatis L2b/Canada1 (Prokaryotes > Bacteria > Chlamydiota > Chlamydia)
Projected from a reference pathway through KEGG orthologs, so not all of it need apply to this organism.
Class: Cellular Processes > Cellular community - prokaryotes

Genes
L2BCAN1_00221: inner membrane transporter YjeM [K20265]
L2BCAN1_00772: bifunctional diaminohydroxyphosphoribosylaminopyrimidine deaminase/5-amino-6-(5-phosphoribosylamino)uracil reductase [K11752; EC 3.5.4.26, 1.1.1.193]
L2BCAN1_00201: oligopeptide ABC transporter substrate-binding protein OppA [K15580]
L2BCAN1_00202: oligopeptide transporter permease [K15581]
L2BCAN1_00203: oligopeptide ABC transporter permease OppC [K15582]
L2BCAN1_00205: dipeptide transporter ATP-binding subunit [K15583]
L2BCAN1_00204: oligopeptide transporter ATP-binding component [K10823]
L2BCAN1_00142: putative ABC transporter periplasmic-binding protein [K02035]
L2BCAN1_00175: putative ABC transporter periplasmic-binding protein [K02035]
L2BCAN1_00503: putative ABC transporter periplasmic-binding protein [K02035]
L2BCAN1_00502: microcin C ABC transporter permease YejB [K02033]
L2BCAN1_00501: microcin C ABC transporter permease [K02034]
L2BCAN1_00731: oligopeptide transporter ATP-binding component [K02031]
L2BCAN1_00730: dipeptide transporter ATP-binding subunit [K02032]
L2BCAN1_00258: putative inner membrane protein translocase component YidC [K03217]
L2BCAN1_00468: bifunctional preprotein translocase subunit SecD/SecF [K12257]
L2BCAN1_00328: preprotein translocase subunit SecE [K03073]
L2BCAN1_00365: preprotein translocase subunit SecG [K03075]
L2BCAN1_00537: preprotein translocase subunit SecY [K03076]
L2BCAN1_00787: preprotein translocase subunit YajC [K03210]
L2BCAN1_00742: preprotein translocase subunit SecA [K03070; EC 7.4.2.8]
L2BCAN1_00874: signal recognition particle-docking protein FtsY [K03110]
L2BCAN1_00027: signal recognition particle protein [K03106; EC 3.6.5.4]
